2-Oxocarboxylic acid metabolism - Chromobacterium violaceum
KEGG pathway cvi01210
Organism: Chromobacterium violaceum (Prokaryotes > Bacteria > Betaproteobacteria > Chromobacterium)
The steps and any description are KEGG's general ones. This genome's genes are matched to them by orthology.
Class: Pathway map

2-Oxocarboxylic acids, also called 2-oxo acids and alpha-keto acids, are the most elementary set of metabolites that includes pyruvate (2-oxopropanoate), 2-oxobutanoate, oxaloacetate (2-oxosuccinate) and 2-oxoglutarate. This diagram illustrates the architecture of chain extension and modification reaction modules for 2-oxocarboxylic acids. The chain extension module RM001 is a tricarboxylic pathway where acetyl-CoA derived carbon is used to extend the chain length by one. The chain modification modules RM002 (including RM032) and RM033, together with a reductive amination step (RC00006 or RC00036), generate basic and branched-chain amino acids, respectively. The modification module RM030 is used in the biosynthesis of glucosinolates, a class of plant secondary metabolites, for conversion to oxime followed by addition of thio-glucose moiety. Furthermore, the chain extension from 2-oxoadipate to 2-oxosuberate is followed by coenzyme B biosynthesis in methonogenic archaea.

## Valine/isoleucine biosynthesis, pyruvate => valine / 2-oxobutanoate => isoleucine (module M00019, complete in this genome)
Step 1: Pyruvate => (S)-2-Acetolactate. (S)-2-Acetolactate + CO2 <=> 2 Pyruvate (R00226, EC 2.2.1.6). Catalysed by acetolactate synthase I/II/III large subunit: ilvI (CV_0586), ilvB (CV_3889); acetolactate synthase I/III small subunit: ilvH (CV_0587).
Step 2: (S)-2-Acetolactate <=> 3-Hydroxy-3-methyl-2-oxobutanoic acid (R05071, EC 1.1.1.86). Catalysed by ketol-acid reductoisomerase: ilvC (CV_0588).
Step 3: 3-Hydroxy-3-methyl-2-oxobutanoic acid => (R)-2,3-Dihydroxy-3-methylbutanoate. (R)-2,3-Dihydroxy-3-methylbutanoate + NADP+ <=> 3-Hydroxy-3-methyl-2-oxobutanoic acid + NADPH + H+ (R04440, EC 1.1.1.86). Catalysed by ketol-acid reductoisomerase: ilvC.
* Alternative to steps 2-3: (S)-2-Acetolactate => (R)-2,3-Dihydroxy-3-methylbutanoate. (R)-2,3-Dihydroxy-3-methylbutanoate + NADP+ <=> (S)-2-Acetolactate + NADPH + H+ (R04439, EC 1.1.1.86). Catalysed by ketol-acid reductoisomerase: ilvC.
Step 4: (R)-2,3-Dihydroxy-3-methylbutanoate => 3-Methyl-2-oxobutanoic acid. (R)-2,3-Dihydroxy-3-methylbutanoate <=> 3-Methyl-2-oxobutanoic acid + H2O (R04441, EC 4.2.1.9). Catalysed by dihydroxy-acid dehydratase: ilvD (CV_1277).
Step 5: 3-Methyl-2-oxobutanoic acid <=> L-Valine. L-Valine + 2-Oxoglutarate <=> 3-Methyl-2-oxobutanoic acid + L-Glutamate (R01214, EC 2.6.1.42). Catalysed by branched-chain amino acid aminotransferase: ilvE (CV_2094).
Step 6: New starting compound: 2-Oxobutanoate => (S)-2-Aceto-2-hydroxybutanoate. Pyruvate + 2-Oxobutanoate <=> (S)-2-Aceto-2-hydroxybutanoate + CO2 (R08648, EC 2.2.1.6). Catalysed by acetolactate synthase I/II/III large subunit: ilvI, ilvB; acetolactate synthase I/III small subunit: ilvH.
Step 7: (S)-2-Aceto-2-hydroxybutanoate <=> (R)-3-Hydroxy-3-methyl-2-oxopentanoate (R05069, EC 1.1.1.86). Catalysed by ketol-acid reductoisomerase: ilvC.
Step 8: (R)-3-Hydroxy-3-methyl-2-oxopentanoate => (R)-2,3-Dihydroxy-3-methylpentanoate. (R)-2,3-Dihydroxy-3-methylpentanoate + NADP+ <=> (R)-3-Hydroxy-3-methyl-2-oxopentanoate + NADPH + H+ (R05068, EC 1.1.1.86). Catalysed by ketol-acid reductoisomerase: ilvC.
Step 9: (R)-2,3-Dihydroxy-3-methylpentanoate => (S)-3-Methyl-2-oxopentanoic acid. (R)-2,3-Dihydroxy-3-methylpentanoate <=> (S)-3-Methyl-2-oxopentanoic acid + H2O (R05070, EC 4.2.1.9). Catalysed by dihydroxy-acid dehydratase: ilvD.
Step 10: (S)-3-Methyl-2-oxopentanoic acid <=> L-Isoleucine. L-Isoleucine + 2-Oxoglutarate <=> (S)-3-Methyl-2-oxopentanoic acid + L-Glutamate (R02199, EC 2.6.1.42). Catalysed by branched-chain amino acid aminotransferase: ilvE.

## Citrate cycle, first carbon oxidation, oxaloacetate => 2-oxoglutarate (module M00010, complete in this genome)
Step 1: Oxaloacetate + Acetyl-CoA => Citrate. Citrate + CoA <=> Acetyl-CoA + H2O + Oxaloacetate (R00351, EC 2.3.3.1, 2.3.3.5). Catalysed by citrate synthase: gtlA (CV_1070); 2-methylcitrate synthase: prpC (CV_2056).
Step 2: Citrate => Isocitrate. Citrate <=> cis-Aconitate + H2O (R01325, EC 4.2.1.3). Catalysed by aconitate hydratase: acnA1 (CV_1121); aconitate hydratase 2 / 2-methylisocitrate dehydratase: acnB (CV_2470). Then: Isocitrate <=> cis-Aconitate + H2O (R01900, EC 4.2.1.3). Catalysed by aconitate hydratase: acnA1; aconitate hydratase 2 / 2-methylisocitrate dehydratase: acnB. Alternatively: Citrate <=> Isocitrate (R01324, EC 4.2.1.3). Catalysed by aconitate hydratase: acnA1; aconitate hydratase 2 / 2-methylisocitrate dehydratase: acnB.
Step 3: Isocitrate => 2-Oxoglutarate. Isocitrate + NADP+ <=> Oxalosuccinate + NADPH + H+ (R01899, EC 1.1.1.42). Catalysed by isocitrate dehydrogenase: CV_3664. Then: Oxalosuccinate <=> 2-Oxoglutarate + CO2 (R00268, EC 1.1.1.42). Catalysed by isocitrate dehydrogenase: CV_3664. Alternatively: Isocitrate + NADP+ <=> 2-Oxoglutarate + CO2 + NADPH + H+ (R00267, EC 1.1.1.42). Catalysed by isocitrate dehydrogenase: CV_3664.

## Leucine biosynthesis, 2-oxoisovalerate => 2-oxoisocaproate (module M00432, complete in this genome)
Step 1: 3-Methyl-2-oxobutanoic acid + Acetyl-CoA => alpha-Isopropylmalate. alpha-Isopropylmalate + CoA <=> Acetyl-CoA + 3-Methyl-2-oxobutanoic acid + H2O (R01213, EC 2.3.3.13). Catalysed by 2-isopropylmalate synthase: leuA (CV_0595).
Step 2: alpha-Isopropylmalate => (2R,3S)-3-Isopropylmalate. alpha-Isopropylmalate <=> 2-Isopropylmaleate + H2O (R03968, EC 4.2.1.33). Catalysed by 3-isopropylmalate/(R)-2-methylmalate dehydratase large subunit: leuC2 (CV_2169), leuC1 (CV_2784); 3-isopropylmalate/(R)-2-methylmalate dehydratase small subunit: leuD1 (CV_2168), leuD2 (CV_2782). Then: (2R,3S)-3-Isopropylmalate <=> 2-Isopropylmaleate + H2O (R04001, EC 4.2.1.33). Catalysed by 3-isopropylmalate/(R)-2-methylmalate dehydratase large subunit: leuC2, leuC1; 3-isopropylmalate/(R)-2-methylmalate dehydratase small subunit: leuD1, leuD2.
Step 3: (2R,3S)-3-Isopropylmalate => 4-Methyl-2-oxopentanoate. (2R,3S)-3-Isopropylmalate + NAD+ <=> (2S)-2-Isopropyl-3-oxosuccinate + NADH + H+ (R04426, EC 1.1.1.85). Catalysed by 3-isopropylmalate dehydrogenase: leuB (CV_2778). Then: 4-Methyl-2-oxopentanoate + CO2 <=> (2S)-2-Isopropyl-3-oxosuccinate (R01652). Non-enzymatic.

## Ornithine biosynthesis, glutamate => ornithine (module M00028, partly present)
Step 1: L-Glutamate => N-Acetyl-L-glutamate. Acetyl-CoA + L-Glutamate <=> CoA + N-Acetyl-L-glutamate (R00259, EC 2.3.1.1). Catalysed by glutamate N-acetyltransferase / amino-acid N-acetyltransferase: argJ (CV_0478); amino-acid N-acetyltransferase: argA (CV_3355).
Step 2: N-Acetyl-L-glutamate => N-Acetyl-L-glutamate 5-phosphate. ATP + N-Acetyl-L-glutamate <=> ADP + N-Acetyl-L-glutamate 5-phosphate (R02649, EC 2.7.2.8). Catalysed by acetylglutamate kinase: argB (CV_3921).
Step 3: N-Acetyl-L-glutamate 5-phosphate => N-Acetyl-L-glutamate 5-semialdehyde. N-Acetyl-L-glutamate 5-semialdehyde + Orthophosphate + NADP+ <=> N-Acetyl-L-glutamate 5-phosphate + NADPH + H+ (R03443, EC 1.2.1.38). Catalysed by N-acetyl-gamma-glutamyl-phosphate reductase: argC (CV_3695).
Step 4: N-Acetyl-L-glutamate 5-semialdehyde => N-Acetylornithine. Reaction R02283. No gene is listed for this step.
Step 5: N-Acetylornithine => L-Ornithine. N-Acetylornithine + H2O <=> Acetate + L-Ornithine (R00669, EC 3.5.1.16). Catalysed by acetylornithine deacetylase: argE (CV_2379). Alternatively: N-Acetylornithine + L-Glutamate <=> L-Ornithine + N-Acetyl-L-glutamate (R02282, EC 2.3.1.35). Catalysed by glutamate N-acetyltransferase / amino-acid N-acetyltransferase: argJ.

## Ectoine biosynthesis, aspartate => ectoine (module M00033, partly present)
Step 1: L-Aspartate => 4-Phospho-L-aspartate. ATP + L-Aspartate <=> ADP + 4-Phospho-L-aspartate (R00480, EC 2.7.2.4). Catalysed by aspartate kinase: lysC (CV_1018).
Step 2: 4-Phospho-L-aspartate => L-Aspartate 4-semialdehyde. L-Aspartate 4-semialdehyde + Orthophosphate + NADP+ <=> 4-Phospho-L-aspartate + NADPH + H+ (R02291, EC 1.2.1.11). Catalysed by aspartate-semialdehyde dehydrogenase: usg (CV_2767), asd (CV_2768).
Step 3: L-Aspartate 4-semialdehyde => L-2,4-Diaminobutanoate. L-Glutamate + L-Aspartate 4-semialdehyde <=> 2-Oxoglutarate + L-2,4-Diaminobutanoate (R06977, EC 2.6.1.76). Catalysed by diaminobutyrate-2-oxoglutarate transaminase: CV_2798, CV_2804.
Step 4: L-2,4-Diaminobutanoate => N(gamma)-Acetyldiaminobutyrate. Reaction R06978. No gene is listed for this step.
Step 5: N(gamma)-Acetyldiaminobutyrate => Ectoine. Reaction R06979. No gene is listed for this step.

## Isoleucine biosynthesis, pyruvate => 2-oxobutanoate (module M00535, partly present)
Step 1: Pyruvate => (R)-2-Methylmalate. Reaction R07399. No gene is listed for this step.
Step 2: (R)-2-Methylmalate => 2-Methylmaleate. (R)-2-Methylmalate <=> 2-Methylmaleate + H2O (R03896, EC 4.2.1.35). Catalysed by 3-isopropylmalate/(R)-2-methylmalate dehydratase large subunit: leuC2, leuC1; 3-isopropylmalate/(R)-2-methylmalate dehydratase small subunit: leuD1, leuD2.
Step 3: 2-Methylmaleate => D-erythro-3-Methylmalate. 2-Methylmaleate + H2O <=> D-erythro-3-Methylmalate (R03898, EC 4.2.1.35). Catalysed by 3-isopropylmalate/(R)-2-methylmalate dehydratase large subunit: leuC2, leuC1; 3-isopropylmalate/(R)-2-methylmalate dehydratase small subunit: leuD1, leuD2.
Step 4: D-erythro-3-Methylmalate => 2-Oxobutanoate. 2-Oxobutanoate + CO2 + NADH + H+ <=> D-erythro-3-Methylmalate + NAD+ (R00994, EC 1.1.1.85). Catalysed by 3-isopropylmalate dehydrogenase: leuB.

## Further reactions
* 2-Oxoglutarate <=> L-Glutamate. L-Alanine + 2-Oxoglutarate <=> Pyruvate + L-Glutamate (R00258, EC 2.6.1.2). Catalysed by alanine-synthesizing transaminase: CV_0995.
* 2-Oxoglutarate => Succinyl-CoA. 2-Oxoglutarate + CoA + NAD+ <=> Succinyl-CoA + CO2 + NADH + H+ (R08549, EC 1.2.1.105). Catalysed by 2-oxoglutarate dehydrogenase E1 component: sucA (CV_1071); dihydrolipoyl dehydrogenase: lpdA1 (CV_0528), lpdA2 (CV_1074), CV_2037; 2-oxoglutarate dehydrogenase E2 component (dihydrolipoamide succinyltransferase): sucB (CV_1072).
* 2-Oxoadipate => Glutaryl-CoA. 2-Oxoadipate + CoA + NAD+ <=> Glutaryl-CoA + CO2 + NADH + H+ (R01933, EC 1.2.1.-). Catalysed by dihydrolipoyl dehydrogenase: lpdA1, lpdA2, CV_2037; 2-oxoglutarate dehydrogenase E2 component (dihydrolipoamide succinyltransferase): sucB.
* Pyruvate => Acetyl-CoA. Pyruvate + CoA + NAD+ <=> Acetyl-CoA + CO2 + NADH + H+ (R00209, EC 1.2.1.104). Catalysed by pyruvate dehydrogenase E1 component: aceE (CV_0526); dihydrolipoyl dehydrogenase: lpdA1, lpdA2, CV_2037; pyruvate dehydrogenase E2 component (dihydrolipoyllysine-residue acetyltransferase): aceF (CV_0527).
* 3-Methyl-2-oxobutanoic acid => 2-Methylpropanoyl-CoA. 3-Methyl-2-oxobutanoic acid + CoA + NAD+ <=> 2-Methylpropanoyl-CoA + CO2 + NADH + H+ (R01210, EC 1.2.1.25). Catalysed by dihydrolipoyl dehydrogenase: lpdA1, lpdA2, CV_2037.
* 2-Oxobutanoate <=> (S)-2-Aminobutanoate. (S)-2-Aminobutanoate + 2-Oxoglutarate <=> 2-Oxobutanoate + L-Glutamate (R10991, EC 2.6.1.42). Catalysed by branched-chain amino acid aminotransferase: ilvE.
* (S)-3-Methyl-2-oxopentanoic acid => (S)-2-Methylbutanoyl-CoA. (S)-3-Methyl-2-oxopentanoic acid + CoA + NAD+ <=> (S)-2-Methylbutanoyl-CoA + CO2 + NADH + H+ (R03171, EC 1.2.1.25). Catalysed by dihydrolipoyl dehydrogenase: lpdA1, lpdA2, CV_2037.
* alpha-Isopropylmalate => (2R,3S)-3-Isopropylmalate. (2R,3S)-3-Isopropylmalate <=> alpha-Isopropylmalate (R10170, EC 4.2.1.33). Catalysed by 3-isopropylmalate/(R)-2-methylmalate dehydratase large subunit: leuC2, leuC1; 3-isopropylmalate/(R)-2-methylmalate dehydratase small subunit: leuD1, leuD2.
* (2R,3S)-3-Isopropylmalate => 4-Methyl-2-oxopentanoate. (2R,3S)-3-Isopropylmalate + NAD+ <=> 4-Methyl-2-oxopentanoate + CO2 + NADH + H+ (R10052, EC 1.1.1.85). Catalysed by 3-isopropylmalate dehydrogenase: leuB.
* 4-Methyl-2-oxopentanoate <=> L-Leucine. L-Leucine + 2-Oxoglutarate <=> 4-Methyl-2-oxopentanoate + L-Glutamate (R01090, EC 2.6.1.42). Catalysed by branched-chain amino acid aminotransferase: ilvE.
* 4-Methyl-2-oxopentanoate => 3-Methylbutanoyl-CoA. 4-Methyl-2-oxopentanoate + CoA + NAD+ <=> 3-Methylbutanoyl-CoA + CO2 + NADH + H+ (R01651, EC 1.2.1.25). Catalysed by dihydrolipoyl dehydrogenase: lpdA1, lpdA2, CV_2037.
* 2-(2'-Methylthio)ethylmalic acid <=> 3-(2'-Methylthio)ethylmalic acid (R08620, EC 4.2.1.170). Catalysed by 3-isopropylmalate/(R)-2-methylmalate dehydratase large subunit: leuC2, leuC1.
* Links 2-Oxo-5-methylthiopentanoic acid and Homomethionine. 2-Oxo-5-methylthiopentanoic acid + L-Amino acid <=> Homomethionine + 2-Oxo acid (R08622, EC 2.6.1.-). Catalysed by branched-chain amino acid aminotransferase: ilvE.
* 2-(3'-Methylthio)propylmalic acid <=> 3-(3'-Methylthio)propylmalic acid (R08624, EC 4.2.1.170). Catalysed by 3-isopropylmalate/(R)-2-methylmalate dehydratase large subunit: leuC2, leuC1.
* Links 2-Oxo-6-methylthiohexanoic acid and Dihomomethionine. 2-Oxo-6-methylthiohexanoic acid + L-Amino acid <=> Dihomomethionine + 2-Oxo acid (R08626, EC 2.6.1.-). Catalysed by branched-chain amino acid aminotransferase: ilvE.
* 2-(4'-Methylthio)butylmalic acid <=> 3-(4'-Methylthio)butylmalic acid (R08628, EC 4.2.1.170). Catalysed by 3-isopropylmalate/(R)-2-methylmalate dehydratase large subunit: leuC2, leuC1.
* 2-(5'-Methylthio)pentylmalic acid <=> 3-(5'-Methylthio)pentylmalic acid (R08634, EC 4.2.1.170). Catalysed by 3-isopropylmalate/(R)-2-methylmalate dehydratase large subunit: leuC2, leuC1.
* 2-(6'-Methylthio)hexylmalic acid <=> 3-(6'-Methylthio)hexylmalic acid (R08641, EC 4.2.1.170). Catalysed by 3-isopropylmalate/(R)-2-methylmalate dehydratase large subunit: leuC2, leuC1.
* 2-(7'-Methylthio)heptylmalic acid <=> 3-(7'-Methylthio)heptylmalic acid (R08645, EC 4.2.1.170). Catalysed by 3-isopropylmalate/(R)-2-methylmalate dehydratase large subunit: leuC2, leuC1.

## Modules complete in this genome
* Valine/isoleucine biosynthesis, pyruvate => valine / 2-oxobutanoate => isoleucine (M00019)
* Citrate cycle, first carbon oxidation, oxaloacetate => 2-oxoglutarate (M00010)
* Citrate cycle, second carbon oxidation, 2-oxoglutarate => oxaloacetate (M00011)
* Leucine biosynthesis, 2-oxoisovalerate => 2-oxoisocaproate (M00432)
* Pyruvate oxidation, pyruvate => acetyl-CoA (M00307)
